iCre1355_auto (FarukEfe/McMasterU-iGEM-2025-Modelling): Linoleic acid metabolism
Organism: Chlamydomonas reinhardtii
4 reactions and 2 genes.

reaction | equation | compartment | EC | gene rule | PMID
LLOX13: linoleate 13-lipoxygenase | linoleic acid (all cis C18:2) n-6 + O2 → (9Z,11E)-(13S)-13-Hydroperoxyoctadeca-9,11-dienoic acid | cytosol | 1.13.11.12, 1.13.11.33 | Cre12.g512300.t1.2 | -
13HPODEDH: 13-HPODE dehydratase | (9Z,11E)-(13S)-13-Hydroperoxyoctadeca-9,11-dienoic acid + 2 H+ → (9Z,11E)-(13S)-13-Hydroxyoctadeca-9,11-dienoic acid + H2O | cytosol | - | - | -
13HODEOR: 13-HODE:NAD oxidoreductase | (9Z,11E)-(13S)-13-Hydroxyoctadeca-9,11-dienoic acid + NAD+ → (9Z,11E)-13-Oxooctadeca-9,11-dienoic acid + NADH + H+ | cytosol | 1.1.1.- | - | -
LNLCCOADS: linoleoyl-CoA delta6-desaturase | linoleic acid (all cis C18:2) n-6 + NADH + O2 + H+ → gamma-linolenic acid + NAD+ + 2 H2O | cytosol | - | Cre01.g037700.t1.2 | -

Genes: Cre12.g512300.t1.2, Cre01.g037700.t1.2